Transport in Lactobacillus sp. HMSC056D05
Subsystem of Lactobacillus sp. HMSC056D05 (Tjmoutinho/Lactobacillus), a genome-scale metabolic model of Lactobacillus sp. HMSC056D05. It holds 112 reactions and 112 genes.
The model file names no subsystems; reactions are grouped by the subsystem or pathway that their identifiers have in BiGG, VMH, KEGG or MetaCyc, so a group may be only a fragment of its pathway.

reaction | equation | compartment | EC | gene rule | PMID
rxn10118_c: hydrogenase (ubiquinone-8: 2 protons) | 2 H+ [cytosol] + H2 [cytosol] + Ubiquinone-8 [cytosol] → 2 H+ [extracellular] + Ubiquinol-8 [cytosol] | several | 1.18.99.1 | 1739473_._3_._peg_._2722 or 1739473_._3_._peg_._2723 or 1739473_._3_._peg_._894 | -
rxn05614_c: L-methionine R-oxide transport via ABC system | H2O [cytosol] + ATP [cytosol] + L-methionine R-oxide [extracellular] → ADP [cytosol] + Phosphate [cytosol] + H+ [cytosol] + L-methionine R-oxide [cytosol] | several | - | (1739473_._3_._peg_._1549 or 1739473_._3_._peg_._2681 or 1739473_._3_._peg_._2912 or 1739473_._3_._peg_._400 or 1739473_._3_._peg_._663) and 1739473_._3_._peg_._2914 | -
rxn10344_c: Lead (Pb+2) ABC transporter | H2O [cytosol] + ATP [cytosol] + Pb [cytosol] → ADP [cytosol] + Phosphate [cytosol] + H+ [cytosol] + Pb [extracellular] | several | - | 1739473_._3_._peg_._2845 or 1739473_._3_._peg_._450 | -
rxn05582_c: glycine transport in/out via proton symport | Glycine [extracellular] + H+ [extracellular] ⇌ Glycine [cytosol] + H+ [cytosol] | several | 2.A.3.1.- | 1739473_._3_._peg_._159 | -
rxn05542_c: oligopeptide-transporting ATPase | H2O [cytosol] + ATP [cytosol] + L-alanylglycine [extracellular] → ADP [cytosol] + Phosphate [cytosol] + H+ [cytosol] + L-alanylglycine [cytosol] | several | 3.6.3.23, 3.A.1.5.- | (1739473_._3_._peg_._1035 or 1739473_._3_._peg_._1895 or 1739473_._3_._peg_._2226) or (1739473_._3_._peg_._1033 or 1739473_._3_._peg_._1892 or 1739473_._3_._peg_._2228) or (1739473_._3_._peg_._1034 or 1739473_._3_._peg_._1894 or 1739473_._3_._peg_._2225) or (1739473_._3_._peg_._1031 or 1739473_._3_._peg_._2229 or 1739473_._3_._peg_._2567 or 1739473_._3_._peg_._2909 or 1739473_._3_._peg_._2941 or 1739473_._3_._peg_._734) | -
rxn05545_c: Dipeptide transport via ABC system (ala-thr) | H2O [cytosol] + ATP [cytosol] + ala-L-Thr-L [extracellular] → ADP [cytosol] + Phosphate [cytosol] + H+ [cytosol] + ala-L-Thr-L [cytosol] | several | 3.A.1.5.- | (1739473_._3_._peg_._1035 or 1739473_._3_._peg_._1895 or 1739473_._3_._peg_._2226) or (1739473_._3_._peg_._1033 or 1739473_._3_._peg_._1892 or 1739473_._3_._peg_._2228) or (1739473_._3_._peg_._1034 or 1739473_._3_._peg_._1894 or 1739473_._3_._peg_._2225) or (1739473_._3_._peg_._1031 or 1739473_._3_._peg_._2229 or 1739473_._3_._peg_._2567 or 1739473_._3_._peg_._2909 or 1739473_._3_._peg_._2941 or 1739473_._3_._peg_._734) | -
rxn05541_c: Dipeptide transport via ABC system (ala-glu) | H2O [cytosol] + ATP [cytosol] + ala-L-glu-L [extracellular] → ADP [cytosol] + Phosphate [cytosol] + H+ [cytosol] + ala-L-glu-L [cytosol] | several | 3.A.1.5.- | (1739473_._3_._peg_._1035 or 1739473_._3_._peg_._1895 or 1739473_._3_._peg_._2226) or (1739473_._3_._peg_._1033 or 1739473_._3_._peg_._1892 or 1739473_._3_._peg_._2228) or (1739473_._3_._peg_._1034 or 1739473_._3_._peg_._1894 or 1739473_._3_._peg_._2225) or (1739473_._3_._peg_._1031 or 1739473_._3_._peg_._2229 or 1739473_._3_._peg_._2567 or 1739473_._3_._peg_._2909 or 1739473_._3_._peg_._2941 or 1739473_._3_._peg_._734) | -
rxn05647_c: salicin transport via PEP:Pyr PTS | Phosphoenolpyruvate [cytosol] + Salicin [extracellular] ⇌ Pyruvate [cytosol] + Salicin-6P [cytosol] | several | - | (1739473_._3_._peg_._1601 or 1739473_._3_._peg_._68 or 1739473_._3_._peg_._904) and (1739473_._3_._peg_._1601 or 1739473_._3_._peg_._68 or 1739473_._3_._peg_._904) and (1739473_._3_._peg_._1601 or 1739473_._3_._peg_._68 or 1739473_._3_._peg_._904) and (1739473_._3_._peg_._433 or 1739473_._3_._peg_._758) | -
rxn05569_c: D-glucosamine transport via PEP:Pyr PTS | Phosphoenolpyruvate [cytosol] + GLUM [extracellular] ⇌ Pyruvate [cytosol] + D-Glucosamine phosphate [cytosol] | several | - | 1739473_._3_._peg_._433 or 1739473_._3_._peg_._758 | -
rxn05560_c: D-fructose transport via PEP:Pyr PTS | Phosphoenolpyruvate [cytosol] + D-Fructose [extracellular] ⇌ Pyruvate [cytosol] + D-fructose-1-phosphate [cytosol] | several | - | (1739473_._3_._peg_._1585 or 1739473_._3_._peg_._1702) and (1739473_._3_._peg_._1585 or 1739473_._3_._peg_._1702) and (1739473_._3_._peg_._433 or 1739473_._3_._peg_._758) and 1739473_._3_._peg_._1702 | -
rxn05617_c: mannitol transport via PEP:Pyr PTS | Phosphoenolpyruvate [cytosol] + D-Mannitol [extracellular] ⇌ Pyruvate [cytosol] + D-mannitol-1-phosphate [cytosol] | several | - | (1739473_._3_._peg_._433 or 1739473_._3_._peg_._758) and 1739473_._3_._peg_._2656 and 1739473_._3_._peg_._2658 and 1739473_._3_._peg_._2658 | -
rxn05607_c: maltose transport via PEP:Pyr PTS | Phosphoenolpyruvate [cytosol] + Maltose [extracellular] ⇌ Pyruvate [cytosol] + maltose-6-phosphate [cytosol] | several | - | (1739473_._3_._peg_._1504 or 1739473_._3_._peg_._1590) and (1739473_._3_._peg_._1504 or 1739473_._3_._peg_._1590) and (1739473_._3_._peg_._433 or 1739473_._3_._peg_._758) | -
rxn05655_c: sucrose transport via PEP:Pyr PTS | Phosphoenolpyruvate [cytosol] + Sucrose [extracellular] ⇌ Pyruvate [cytosol] + 6-Phosphosucrose [cytosol] | several | - | (1739473_._3_._peg_._433 or 1739473_._3_._peg_._758) and (1739473_._3_._peg_._991 or 1739473_._3_._peg_._992) and (1739473_._3_._peg_._991 or 1739473_._3_._peg_._992) | -
rxn05567_c: Galactitol transport via PEP:Pyr PTS | Phosphoenolpyruvate [cytosol] + Dulcose [extracellular] ⇌ Pyruvate [cytosol] + Galactitol 1-phosphate [cytosol] | several | - | (1739473_._3_._peg_._1545 or 1739473_._3_._peg_._1647 or 1739473_._3_._peg_._1648) and (1739473_._3_._peg_._433 or 1739473_._3_._peg_._758) | -
rxn05485_c: N-Acetyl-D-glucosamine transport via PEP:Pyr PTS | Phosphoenolpyruvate [cytosol] + N-Acetyl-D-glucosamine [extracellular] ⇌ Pyruvate [cytosol] + N-Acetyl-D-glucosamine 6-phosphate [cytosol] | several | - | 1739473_._3_._peg_._433 or 1739473_._3_._peg_._758 | -
rxn05501_c: arbutin transport via PEP:Pyr PTS | Phosphoenolpyruvate [cytosol] + Ursin [extracellular] ⇌ Pyruvate [cytosol] + Arbutin-6P [cytosol] | several | - | (1739473_._3_._peg_._1601 or 1739473_._3_._peg_._68 or 1739473_._3_._peg_._904) and (1739473_._3_._peg_._1601 or 1739473_._3_._peg_._68 or 1739473_._3_._peg_._904) and (1739473_._3_._peg_._1601 or 1739473_._3_._peg_._68 or 1739473_._3_._peg_._904) and (1739473_._3_._peg_._433 or 1739473_._3_._peg_._758) | -
rxn10865_c: Lactose transport via PEP:Pyr PTS | Phosphoenolpyruvate [cytosol] + LACT [extracellular] ⇌ Pyruvate [cytosol] + Lactose-6-phosphate [cytosol] | several | - | (1739473_._3_._peg_._2437 or 1739473_._3_._peg_._770) or (1739473_._3_._peg_._2440 or 1739473_._3_._peg_._767) or (1739473_._3_._peg_._2437 or 1739473_._3_._peg_._770) | -
rxn10184_c: D-sorbitol transport via PEP:Pyr PTS | Phosphoenolpyruvate [cytosol] + Sorbitol [extracellular] ⇌ Pyruvate [cytosol] + Sorbitol 6-phosphate [cytosol] | several | - | (1739473_._3_._peg_._433 or 1739473_._3_._peg_._758) and 1739473_._3_._peg_._240 and 1739473_._3_._peg_._242 | -
rxn05610_c: D-mannose transport via PEP:Pyr PTS | Phosphoenolpyruvate [cytosol] + D-Mannose [extracellular] ⇌ Pyruvate [cytosol] + D-mannose-6-phosphate [cytosol] | several | - | 1739473_._3_._peg_._2600 or ((1739473_._3_._peg_._1557 or 1739473_._3_._peg_._2602) and (1739473_._3_._peg_._433 or 1739473_._3_._peg_._758) and 1739473_._3_._peg_._2601 and 1739473_._3_._peg_._2602) | -
rxn05226_c: D-glucose transport via PEP:Pyr PTS | D-Glucose [extracellular] + Phosphoenolpyruvate [cytosol] ⇌ Pyruvate [cytosol] + D-glucose-6-phosphate [cytosol] | several | - | (1739473_._3_._peg_._433 or 1739473_._3_._peg_._758) or ((1739473_._3_._peg_._1504 or 1739473_._3_._peg_._1590) and (1739473_._3_._peg_._1504 or 1739473_._3_._peg_._1590)) | -
rxn02005_c: trehalose transport via PEP:Pyr PTS | Phosphoenolpyruvate [cytosol] + TRHL [extracellular] ⇌ Pyruvate [cytosol] + Trehalose 6-phosphate [cytosol] | several | - | (1739473_._3_._peg_._433 or 1739473_._3_._peg_._758) and 1739473_._3_._peg_._1273 and 1739473_._3_._peg_._1273 | -
rxn05518_c: cellobiose transport via PEP:Pyr PTS | Phosphoenolpyruvate [cytosol] + CELB [extracellular] ⇌ Pyruvate [cytosol] + cellobiose 6-phoshate [cytosol] | several | - | ((1739473_._3_._peg_._1019 or 1739473_._3_._peg_._2588 or 1739473_._3_._peg_._2872) and (1739473_._3_._peg_._1023 or 1739473_._3_._peg_._2591 or 1739473_._3_._peg_._2870)) or (1739473_._3_._peg_._2590 or 1739473_._3_._peg_._2869 or 1739473_._3_._peg_._3159) | -
rxn05516_c: Cadmium-translocating P-type ATPase | H2O [cytosol] + ATP [cytosol] + Cd2+ [cytosol] → ADP [cytosol] + Phosphate [cytosol] + H+ [cytosol] + Cd2+ [extracellular] | several | 3.6.3.3, 3.6.3.46, 3.A.3.-.- | 1739473_._3_._peg_._2845 or 1739473_._3_._peg_._450 | -
rxn05158_c: ATP phosphohydrolase (glycerol-3-phosphate-importing) | H2O [cytosol] + ATP [cytosol] + Glycerol-3-phosphate [extracellular] → ADP [cytosol] + Phosphate [cytosol] + H+ [cytosol] + Glycerol-3-phosphate [cytosol] | several | 3.6.3.20, 7.6.2.j | 1739473_._3_._peg_._283 or 1739473_._3_._peg_._281 or 1739473_._3_._peg_._282 | -
rxn05319_c: H2Ot5 | H2O [cytosol] → H2O [extracellular] | several | - | - | -
rxn05539_c: oligopeptide-transporting ATPase | H2O [cytosol] + ATP [cytosol] + Cys-Gly [extracellular] → ADP [cytosol] + Phosphate [cytosol] + H+ [cytosol] + Cys-Gly [cytosol] | several | 3.6.3.23, 3.A.1.5.- | (1739473_._3_._peg_._1035 or 1739473_._3_._peg_._1895 or 1739473_._3_._peg_._2226) or (1739473_._3_._peg_._1033 or 1739473_._3_._peg_._1892 or 1739473_._3_._peg_._2228) or (1739473_._3_._peg_._1034 or 1739473_._3_._peg_._1894 or 1739473_._3_._peg_._2225) or (1739473_._3_._peg_._1031 or 1739473_._3_._peg_._2229 or 1739473_._3_._peg_._2567 or 1739473_._3_._peg_._2909 or 1739473_._3_._peg_._2941 or 1739473_._3_._peg_._734) | -
rxn05571_c: D-gluconate transport via proton symport, reversible | H+ [extracellular] + GLCN [extracellular] ⇌ H+ [cytosol] + GLCN [cytosol] | several | - | 1739473_._3_._peg_._2144 | -
rxn05466_c: Ammonia transport via diffusion | NH3 [extracellular] ⇌ NH3 [cytosol] | several | - | 1739473_._3_._peg_._1247 | -
rxn05585_c: hexanesulfonate transport via ABC system | H2O [cytosol] + ATP [cytosol] + hexanesulfonate [extracellular] → ADP [cytosol] + Phosphate [cytosol] + H+ [cytosol] + hexanesulfonate [cytosol] | several | - | 1739473_._3_._peg_._1992 | -
rxn05555_c: iron (II) transport via ABC system | H2O [cytosol] + ATP [cytosol] + Fe2+ [extracellular] → ADP [cytosol] + Phosphate [cytosol] + H+ [cytosol] + Fe2+ [cytosol] | several | - | 1739473_._3_._peg_._1476 | -
rxn05535_c: oligopeptide-transporting ATPase | H2O [cytosol] + ATP [cytosol] + Gly-Met [extracellular] → ADP [cytosol] + Phosphate [cytosol] + H+ [cytosol] + Gly-Met [cytosol] | several | 3.6.3.23, 3.A.1.5.- | (1739473_._3_._peg_._1035 or 1739473_._3_._peg_._1895 or 1739473_._3_._peg_._2226) or (1739473_._3_._peg_._1033 or 1739473_._3_._peg_._1892 or 1739473_._3_._peg_._2228) or (1739473_._3_._peg_._1034 or 1739473_._3_._peg_._1894 or 1739473_._3_._peg_._2225) or (1739473_._3_._peg_._1031 or 1739473_._3_._peg_._2229 or 1739473_._3_._peg_._2567 or 1739473_._3_._peg_._2909 or 1739473_._3_._peg_._2941 or 1739473_._3_._peg_._734) | -
rxn05145_c: phosphate-transporting ATPase | H2O [cytosol] + ATP [cytosol] + Phosphate [extracellular] ⇌ ADP [cytosol] + 2 Phosphate [cytosol] + H+ [cytosol] | several | 3.6.3.27, 3.A.1.7.-, 7.3.2.1 | (1739473_._3_._peg_._1771 or 1739473_._3_._peg_._3011) and (1739473_._3_._peg_._1774 or 1739473_._3_._peg_._1775) and 1739473_._3_._peg_._1772 and 1739473_._3_._peg_._1773 | -
rxn05219_c: nonpolar-amino-acid-transporting ATPase | H2O [cytosol] + ATP [cytosol] + L-Methionine [extracellular] → ADP [cytosol] + Phosphate [cytosol] + L-Methionine [cytosol] + H+ [cytosol] | several | 3.6.3.22 | (1739473_._3_._peg_._1549 or 1739473_._3_._peg_._2681 or 1739473_._3_._peg_._2912 or 1739473_._3_._peg_._400 or 1739473_._3_._peg_._663) and 1739473_._3_._peg_._2914 | -
rxn10113_c: cytochrome oxidase bo3 (ubiquinol-8: 2.5 protons) | 0.5 O2 [cytosol] + 2.5 H+ [cytosol] + Ubiquinol-8 [cytosol] → H2O [cytosol] + 2.5 H+ [extracellular] + Ubiquinone-8 [cytosol] | several | - | (1739473_._3_._peg_._2722 or 1739473_._3_._peg_._2723 or 1739473_._3_._peg_._894) and (1739473_._3_._peg_._2722 or 1739473_._3_._peg_._2723 or 1739473_._3_._peg_._895) | -
rxn05184_c: Choline ABC transport | H2O [cytosol] + ATP [cytosol] + Choline sulfate [extracellular] → ADP [cytosol] + Phosphate [cytosol] + H+ [cytosol] + Choline sulfate [cytosol] | several | - | 1739473_._3_._peg_._2781 | -
rxn05150_c: zinc transport via ABC system | H2O [cytosol] + ATP [cytosol] + Zn2+ [extracellular] → ADP [cytosol] + Phosphate [cytosol] + Zn2+ [cytosol] + H+ [cytosol] | several | 3.A.1.15.-, 7.2.2.s | 1739473_._3_._peg_._2146 | -
rxn05159_c: choline transport via ABC system | H2O [cytosol] + ATP [cytosol] + Choline [extracellular] → ADP [cytosol] + Phosphate [cytosol] + H+ [cytosol] + Choline [cytosol] | several | - | 1739473_._3_._peg_._2781 | -
rxn05533_c: oligopeptide-transporting ATPase | H2O [cytosol] + ATP [cytosol] + ala-L-asp-L [extracellular] → ADP [cytosol] + Phosphate [cytosol] + H+ [cytosol] + ala-L-asp-L [cytosol] | several | 3.6.3.23, 3.A.1.5.- | (1739473_._3_._peg_._1035 or 1739473_._3_._peg_._1895 or 1739473_._3_._peg_._2226) or (1739473_._3_._peg_._1033 or 1739473_._3_._peg_._1892 or 1739473_._3_._peg_._2228) or (1739473_._3_._peg_._1034 or 1739473_._3_._peg_._1894 or 1739473_._3_._peg_._2225) or (1739473_._3_._peg_._1031 or 1739473_._3_._peg_._2229 or 1739473_._3_._peg_._2567 or 1739473_._3_._peg_._2909 or 1739473_._3_._peg_._2941 or 1739473_._3_._peg_._734) | -
rxn05612_c: melibiose transport in via symport | H+ [extracellular] + Melibiose [extracellular] ⇌ H+ [cytosol] + Melibiose [cytosol] | several | - | 1739473_._3_._peg_._1470 | -
rxn05552_c: ethanesulfonate transport via ABC system | H2O [cytosol] + ATP [cytosol] + ethanesulfonate [extracellular] → ADP [cytosol] + Phosphate [cytosol] + H+ [cytosol] + ethanesulfonate [cytosol] | several | - | 1739473_._3_._peg_._1992 | -
rxn05172_c: ATP phosphohydrolase (taurine-importing) | H2O [cytosol] + ATP [cytosol] + Taurine [extracellular] → ADP [cytosol] + Phosphate [cytosol] + H+ [cytosol] + Taurine [cytosol] | several | 3.6.3.36, 3.A.1.17.- | 1739473_._3_._peg_._1992 | -
rxn12850_c: Gly-Phe ABC transporters | H2O [cytosol] + ATP [cytosol] + Gly-Phe [extracellular] → ADP [cytosol] + Phosphate [cytosol] + H+ [cytosol] + Gly-Phe [cytosol] | several | 3.A.1.5.- | (1739473_._3_._peg_._1035 or 1739473_._3_._peg_._1895 or 1739473_._3_._peg_._2226) or (1739473_._3_._peg_._1033 or 1739473_._3_._peg_._1892 or 1739473_._3_._peg_._2228) or (1739473_._3_._peg_._1034 or 1739473_._3_._peg_._1894 or 1739473_._3_._peg_._2225) or (1739473_._3_._peg_._1031 or 1739473_._3_._peg_._2229 or 1739473_._3_._peg_._2567 or 1739473_._3_._peg_._2909 or 1739473_._3_._peg_._2941 or 1739473_._3_._peg_._734) | -
rxn05649_c: D-serine transport via proton symport | H+ [extracellular] + D-Serine [extracellular] ⇌ H+ [cytosol] + D-Serine [cytosol] | several | 2.A.3.1.- | 1739473_._3_._peg_._159 | -
rxn05307_c: SERt2 | L-Serine [extracellular] + H+ [extracellular] ⇌ L-Serine [cytosol] + H+ [cytosol] | several | 2.A.42.-.- | 1739473_._3_._peg_._159 | -
rxn05671_c: D-xylose transport in via proton symport | H+ [extracellular] + Xylose [extracellular] ⇌ H+ [cytosol] + Xylose [cytosol] | several | - | 1739473_._3_._peg_._1307 | -
rxn05183_c: D-methionine transport via ABC system | H2O [cytosol] + ATP [cytosol] + D-Methionine [extracellular] → ADP [cytosol] + Phosphate [cytosol] + H+ [cytosol] + D-Methionine [cytosol] | several | 7.4.2.j | (1739473_._3_._peg_._1549 or 1739473_._3_._peg_._2681 or 1739473_._3_._peg_._2912 or 1739473_._3_._peg_._400 or 1739473_._3_._peg_._663) and 1739473_._3_._peg_._2914 | -
rxn05193_c: Butyro-betaine ABC transport | H2O [cytosol] + ATP [cytosol] + Butyro-betaine [extracellular] → ADP [cytosol] + Phosphate [cytosol] + H+ [cytosol] + Butyro-betaine [cytosol] | several | - | (1739473_._3_._peg_._2360 or 1739473_._3_._peg_._938) and (1739473_._3_._peg_._2360 or 1739473_._3_._peg_._939) and (1739473_._3_._peg_._2361 or 1739473_._3_._peg_._937) | -
rxn12848_c: Gly-Cys ABC transporters | H2O [cytosol] + ATP [cytosol] + Gly-Cys [extracellular] → ADP [cytosol] + Phosphate [cytosol] + H+ [cytosol] + Gly-Cys [cytosol] | several | 3.A.1.5.- | (1739473_._3_._peg_._1035 or 1739473_._3_._peg_._1895 or 1739473_._3_._peg_._2226) or (1739473_._3_._peg_._1033 or 1739473_._3_._peg_._1892 or 1739473_._3_._peg_._2228) or (1739473_._3_._peg_._1034 or 1739473_._3_._peg_._1894 or 1739473_._3_._peg_._2225) or (1739473_._3_._peg_._1031 or 1739473_._3_._peg_._2229 or 1739473_._3_._peg_._2567 or 1739473_._3_._peg_._2909 or 1739473_._3_._peg_._2941 or 1739473_._3_._peg_._734) | -
rxn05202_c: Xanthine ion-coupled transport | H+ [extracellular] + XAN [extracellular] ⇌ H+ [cytosol] + XAN [cytosol] | several | 2.A.40.-.- | 1739473_._3_._peg_._54 | -
rxn05547_c: oligopeptide-transporting ATPase | H2O [cytosol] + ATP [cytosol] + Gly-Gln [extracellular] → ADP [cytosol] + Phosphate [cytosol] + H+ [cytosol] + Gly-Gln [cytosol] | several | 3.6.3.23, 3.A.1.5.- | (1739473_._3_._peg_._1035 or 1739473_._3_._peg_._1895 or 1739473_._3_._peg_._2226) or (1739473_._3_._peg_._1033 or 1739473_._3_._peg_._1892 or 1739473_._3_._peg_._2228) or (1739473_._3_._peg_._1034 or 1739473_._3_._peg_._1894 or 1739473_._3_._peg_._2225) or (1739473_._3_._peg_._1031 or 1739473_._3_._peg_._2229 or 1739473_._3_._peg_._2567 or 1739473_._3_._peg_._2909 or 1739473_._3_._peg_._2941 or 1739473_._3_._peg_._734) | -
rxn05645_c: riboflavin transport in via proton symport | H+ [extracellular] + Riboflavin [extracellular] ⇌ H+ [cytosol] + Riboflavin [cytosol] | several | - | 1739473_._3_._peg_._1677 | -
rxn05608_c: ATP phosphohydrolase (disaccharide-importing) | H2O [cytosol] + ATP [cytosol] + Amylotriose [extracellular] → ADP [cytosol] + Phosphate [cytosol] + H+ [cytosol] + Amylotriose [cytosol] | several | 3.6.3.18 | 1739473_._3_._peg_._1827 | -
rxn05494_c: D-alanine transport via proton symport | H+ [extracellular] + D-Alanine [extracellular] ⇌ H+ [cytosol] + D-Alanine [cytosol] | several | 2.A.3.1.- | 1739473_._3_._peg_._159 or 1739473_._3_._peg_._159 | -
rxn05549_c: monosaccharide-transporting ATPase | H2O [cytosol] + ATP [cytosol] + Thyminose [extracellular] → ADP [cytosol] + Phosphate [cytosol] + H+ [cytosol] + Thyminose [cytosol] | several | 3.6.3.17 | 1739473_._3_._peg_._710 and 1739473_._3_._peg_._711 and 1739473_._3_._peg_._712 | -
rxn05170_c: Maltose-ABC transport | H2O [cytosol] + ATP [cytosol] + Maltose [extracellular] → ADP [cytosol] + Phosphate [cytosol] + H+ [cytosol] + Maltose [cytosol] | several | 3.6.3.18, 3.6.3.19, 3.A.1.1.- | 1739473_._3_._peg_._1827 | -
rxn05594_c: Isethionate transport via ABC system | H2O [cytosol] + ATP [cytosol] + Isethionate [extracellular] → ADP [cytosol] + Phosphate [cytosol] + H+ [cytosol] + Isethionate [cytosol] | several | - | 1739473_._3_._peg_._1992 | -
rxn05512_c: butanesulfonate transport via ABC system | H2O [cytosol] + ATP [cytosol] + butanesulfonate [extracellular] → ADP [cytosol] + Phosphate [cytosol] + H+ [cytosol] + butanesulfonate [cytosol] | several | - | 1739473_._3_._peg_._1992 | -
rxn09674_c: L-lysine reversible transport via proton symport | L-Lysine [extracellular] + H+ [extracellular] ⇌ L-Lysine [cytosol] + H+ [cytosol] | several | - | 1739473_._3_._peg_._1946 | -
rxn05181_c: Glycine betaine transport via ABC system | H2O [cytosol] + ATP [cytosol] + BET [extracellular] → ADP [cytosol] + Phosphate [cytosol] + H+ [cytosol] + BET [cytosol] | several | 3.A.1.12.- | ((1739473_._3_._peg_._2360 or 1739473_._3_._peg_._938) and (1739473_._3_._peg_._2360 or 1739473_._3_._peg_._939) and (1739473_._3_._peg_._2361 or 1739473_._3_._peg_._937)) or (1739473_._3_._peg_._2361 or 1739473_._3_._peg_._937) | -
rxn12851_c: Gly-Try ABC transporters | H2O [cytosol] + ATP [cytosol] + Gly-Tyr [extracellular] → ADP [cytosol] + Phosphate [cytosol] + H+ [cytosol] + Gly-Tyr [cytosol] | several | 3.A.1.5.- | (1739473_._3_._peg_._1035 or 1739473_._3_._peg_._1895 or 1739473_._3_._peg_._2226) or (1739473_._3_._peg_._1033 or 1739473_._3_._peg_._1892 or 1739473_._3_._peg_._2228) or (1739473_._3_._peg_._1034 or 1739473_._3_._peg_._1894 or 1739473_._3_._peg_._2225) or (1739473_._3_._peg_._1031 or 1739473_._3_._peg_._2229 or 1739473_._3_._peg_._2567 or 1739473_._3_._peg_._2909 or 1739473_._3_._peg_._2941 or 1739473_._3_._peg_._734) | -
rxn05195_c: ATP phosphohydrolase (ferric-ion-transporting) | H2O [cytosol] + ATP [cytosol] + fe3 [extracellular] → ADP [cytosol] + Phosphate [cytosol] + H+ [cytosol] + fe3 [cytosol] | several | 3.6.3.30, 7.2.2.e | - | -
rxn05209_c: Proton sodium antiport | H+ [cytosol] + Na+ [extracellular] ⇌ H+ [extracellular] + Na+ [cytosol] | several | - | 1739473_._3_._peg_._2533 or (1739473_._3_._peg_._1258 or 1739473_._3_._peg_._1259) or (1739473_._3_._peg_._1258 or 1739473_._3_._peg_._1259) | -
rxn05618_c: manganese transport in via proton symport | Mn2+ [extracellular] + H+ [extracellular] → Mn2+ [cytosol] + H+ [cytosol] | several | 2.A.55.-.- | 1739473_._3_._peg_._2020 or 1739473_._3_._peg_._485 | -
rxn10474_c: cobalt transport in/out via permease (no H+) | Co2+ [cytosol] ⇌ Co2+ [extracellular] | several | - | 1739473_._3_._peg_._1486 or 1739473_._3_._peg_._1744 or 1739473_._3_._peg_._2517 | -
rxn05504_c: arsenobetaine transport in via ABC system | H2O [cytosol] + ATP [cytosol] + ARSENOBETAINE [extracellular] → ADP [cytosol] + Phosphate [cytosol] + H+ [cytosol] + ARSENOBETAINE [cytosol] | several | - | (1739473_._3_._peg_._2360 or 1739473_._3_._peg_._938) and (1739473_._3_._peg_._2360 or 1739473_._3_._peg_._939) and (1739473_._3_._peg_._2361 or 1739473_._3_._peg_._937) | -
rxn05613_c: L-methionine S-oxide transport via ABC system | H2O [cytosol] + ATP [cytosol] + L-Methionine S-oxide [extracellular] → ADP [cytosol] + Phosphate [cytosol] + H+ [cytosol] + L-Methionine S-oxide [cytosol] | several | - | (1739473_._3_._peg_._1549 or 1739473_._3_._peg_._2681 or 1739473_._3_._peg_._2912 or 1739473_._3_._peg_._400 or 1739473_._3_._peg_._663) and 1739473_._3_._peg_._2914 | -
rxn10343_c: Mercury (Hg+2) ABC transporter | H2O [cytosol] + ATP [cytosol] + Hg2+ [cytosol] → ADP [cytosol] + Phosphate [cytosol] + H+ [cytosol] + Hg2+ [extracellular] | several | - | 1739473_._3_._peg_._2845 or 1739473_._3_._peg_._450 | -
rxn05544_c: oligopeptide-transporting ATPase | H2O [cytosol] + ATP [cytosol] + Ala-Leu [extracellular] → ADP [cytosol] + Phosphate [cytosol] + H+ [cytosol] + Ala-Leu [cytosol] | several | 3.6.3.23, 3.A.1.5.- | (1739473_._3_._peg_._1035 or 1739473_._3_._peg_._1895 or 1739473_._3_._peg_._2226) or (1739473_._3_._peg_._1033 or 1739473_._3_._peg_._1892 or 1739473_._3_._peg_._2228) or (1739473_._3_._peg_._1034 or 1739473_._3_._peg_._1894 or 1739473_._3_._peg_._2225) or (1739473_._3_._peg_._1031 or 1739473_._3_._peg_._2229 or 1739473_._3_._peg_._2567 or 1739473_._3_._peg_._2909 or 1739473_._3_._peg_._2941 or 1739473_._3_._peg_._734) | -
rxn05599_c: cysteate transport via ABC system | H2O [cytosol] + ATP [cytosol] + L-Cysteate [extracellular] → ADP [cytosol] + Phosphate [cytosol] + H+ [cytosol] + L-Cysteate [cytosol] | several | - | 1739473_._3_._peg_._1992 | -
rxn05537_c: oligopeptide-transporting ATPase | H2O [cytosol] + ATP [cytosol] + gly-asp-L [extracellular] → ADP [cytosol] + Phosphate [cytosol] + H+ [cytosol] + gly-asp-L [cytosol] | several | 3.6.3.23 | (1739473_._3_._peg_._1035 or 1739473_._3_._peg_._1895 or 1739473_._3_._peg_._2226) or (1739473_._3_._peg_._1033 or 1739473_._3_._peg_._1892 or 1739473_._3_._peg_._2228) or (1739473_._3_._peg_._1034 or 1739473_._3_._peg_._1894 or 1739473_._3_._peg_._2225) or (1739473_._3_._peg_._1031 or 1739473_._3_._peg_._2229 or 1739473_._3_._peg_._2567 or 1739473_._3_._peg_._2909 or 1739473_._3_._peg_._2941 or 1739473_._3_._peg_._734) | -
rxn05620_c: MOPS transport via ABC system | H2O [cytosol] + ATP [cytosol] + MOPS [extracellular] → ADP [cytosol] + Phosphate [cytosol] + H+ [cytosol] + MOPS [cytosol] | several | - | 1739473_._3_._peg_._1992 | -
rxn10806_c: cytochrome oxidase bd (menaquinol-8: 2 protons) | 0.5 O2 [cytosol] + 2 H+ [cytosol] + Menaquinol 8 [cytosol] → H2O [cytosol] + 2 H+ [extracellular] + Menaquinone 8 [cytosol] | several | - | (1739473_._3_._peg_._2722 or 1739473_._3_._peg_._2723 or 1739473_._3_._peg_._894) or (1739473_._3_._peg_._2722 or 1739473_._3_._peg_._2723 or 1739473_._3_._peg_._895) | -
rxn05192_c: Crotono-betaine ABC transport | H2O [cytosol] + ATP [cytosol] + crotonobetaine [extracellular] → ADP [cytosol] + Phosphate [cytosol] + H+ [cytosol] + crotonobetaine [cytosol] | several | - | (1739473_._3_._peg_._2360 or 1739473_._3_._peg_._938) and (1739473_._3_._peg_._2360 or 1739473_._3_._peg_._939) and (1739473_._3_._peg_._2361 or 1739473_._3_._peg_._937) | -
rxn05656_c: sulfoacetate transport via ABC system | H2O [cytosol] + ATP [cytosol] + Sulfoacetate [extracellular] → ADP [cytosol] + Phosphate [cytosol] + H+ [cytosol] + Sulfoacetate [cytosol] | several | - | 1739473_._3_._peg_._1992 | -
rxn05538_c: Dipeptide transport via ABC system (gly-pro-L) | H2O [cytosol] + ATP [cytosol] + gly-pro-L [extracellular] → ADP [cytosol] + Phosphate [cytosol] + H+ [cytosol] + gly-pro-L [cytosol] | several | 3.A.1.5.- | (1739473_._3_._peg_._1035 or 1739473_._3_._peg_._1895 or 1739473_._3_._peg_._2226) or (1739473_._3_._peg_._1033 or 1739473_._3_._peg_._1892 or 1739473_._3_._peg_._2228) or (1739473_._3_._peg_._1034 or 1739473_._3_._peg_._1894 or 1739473_._3_._peg_._2225) or (1739473_._3_._peg_._1031 or 1739473_._3_._peg_._2229 or 1739473_._3_._peg_._2567 or 1739473_._3_._peg_._2909 or 1739473_._3_._peg_._2941 or 1739473_._3_._peg_._734) | -
rxn10174_c: maltohexaose transport via ABC system | H2O [cytosol] + ATP [cytosol] + Maltohexaose [extracellular] → ADP [cytosol] + Phosphate [cytosol] + H+ [cytosol] + Maltohexaose [cytosol] | several | - | 1739473_._3_._peg_._1827 | -
rxn12849_c: Gly-Leu ABC transporters | H2O [cytosol] + ATP [cytosol] + Gly-Leu [extracellular] → ADP [cytosol] + Phosphate [cytosol] + H+ [cytosol] + Gly-Leu [cytosol] | several | 3.A.1.5.- | (1739473_._3_._peg_._1035 or 1739473_._3_._peg_._1895 or 1739473_._3_._peg_._2226) or (1739473_._3_._peg_._1033 or 1739473_._3_._peg_._1892 or 1739473_._3_._peg_._2228) or (1739473_._3_._peg_._1034 or 1739473_._3_._peg_._1894 or 1739473_._3_._peg_._2225) or (1739473_._3_._peg_._1031 or 1739473_._3_._peg_._2229 or 1739473_._3_._peg_._2567 or 1739473_._3_._peg_._2909 or 1739473_._3_._peg_._2941 or 1739473_._3_._peg_._734) | -
rxn05149_c: ABC-type manganese permease complex | H2O [cytosol] + ATP [cytosol] + Mn2+ [extracellular] → ADP [cytosol] + Phosphate [cytosol] + Mn2+ [cytosol] + H+ [cytosol] | several | 3.6.3.35, 3.A.1.15.-, 7.2.2.c | 1739473_._3_._peg_._2010 and 1739473_._3_._peg_._2011 and 1739473_._3_._peg_._2012 | -
rxn05468_c: O2 transport via diffusion | O2 [extracellular] ⇌ O2 [cytosol] | several | - | - | -
rxn05534_c: Dipeptide transport via ABC system (gly-glu) | H2O [cytosol] + ATP [cytosol] + gly-glu-L [extracellular] → ADP [cytosol] + Phosphate [cytosol] + H+ [cytosol] + gly-glu-L [cytosol] | several | - | (1739473_._3_._peg_._1035 or 1739473_._3_._peg_._1895 or 1739473_._3_._peg_._2226) or (1739473_._3_._peg_._1033 or 1739473_._3_._peg_._1892 or 1739473_._3_._peg_._2228) or (1739473_._3_._peg_._1034 or 1739473_._3_._peg_._1894 or 1739473_._3_._peg_._2225) or (1739473_._3_._peg_._1031 or 1739473_._3_._peg_._2229 or 1739473_._3_._peg_._2567 or 1739473_._3_._peg_._2909 or 1739473_._3_._peg_._2941 or 1739473_._3_._peg_._734) | -
rxn05621_c: methanesulfonate transport via ABC system | H2O [cytosol] + ATP [cytosol] + methanesulfonate [extracellular] → ADP [cytosol] + Phosphate [cytosol] + H+ [cytosol] + methanesulfonate [cytosol] | several | - | 1739473_._3_._peg_._1992 | -
rxn05540_c: oligopeptide-transporting ATPase | H2O [cytosol] + ATP [cytosol] + Ala-Gln [extracellular] → ADP [cytosol] + Phosphate [cytosol] + H+ [cytosol] + Ala-Gln [cytosol] | several | 3.6.3.23, 3.A.1.5.- | (1739473_._3_._peg_._1035 or 1739473_._3_._peg_._1895 or 1739473_._3_._peg_._2226) or (1739473_._3_._peg_._1033 or 1739473_._3_._peg_._1892 or 1739473_._3_._peg_._2228) or (1739473_._3_._peg_._1034 or 1739473_._3_._peg_._1894 or 1739473_._3_._peg_._2225) or (1739473_._3_._peg_._1031 or 1739473_._3_._peg_._2229 or 1739473_._3_._peg_._2567 or 1739473_._3_._peg_._2909 or 1739473_._3_._peg_._2941 or 1739473_._3_._peg_._734) | -
rxn05197_c: Uracil permease | H+ [extracellular] + Uracil [extracellular] ⇌ H+ [cytosol] + Uracil [cytosol] | several | 2.A.40.-.- | 1739473_._3_._peg_._1147 | -
rxn05155_c: ATP phosphohydrolase (polar-amino-acid-importing) | H2O [cytosol] + ATP [cytosol] + L-Glutamine [extracellular] → ADP [cytosol] + Phosphate [cytosol] + L-Glutamine [cytosol] + H+ [cytosol] | several | 3.6.3.21, 7.4.2.1 | 1739473_._3_._peg_._1391 or 1739473_._3_._peg_._2627 | -
rxn05536_c: Dipeptide transport via ABC system (met-ala) | H2O [cytosol] + ATP [cytosol] + met-L-ala-L [extracellular] → ADP [cytosol] + Phosphate [cytosol] + H+ [cytosol] + met-L-ala-L [cytosol] | several | 3.A.1.5.- | (1739473_._3_._peg_._1035 or 1739473_._3_._peg_._1895 or 1739473_._3_._peg_._2226) or (1739473_._3_._peg_._1033 or 1739473_._3_._peg_._1892 or 1739473_._3_._peg_._2228) or (1739473_._3_._peg_._1034 or 1739473_._3_._peg_._1894 or 1739473_._3_._peg_._2225) or (1739473_._3_._peg_._1031 or 1739473_._3_._peg_._2229 or 1739473_._3_._peg_._2567 or 1739473_._3_._peg_._2909 or 1739473_._3_._peg_._2941 or 1739473_._3_._peg_._734) | -
rxn05546_c: Dipeptide transport via ABC system (gly-asn) | H2O [cytosol] + ATP [cytosol] + gly-asn-L [extracellular] → ADP [cytosol] + Phosphate [cytosol] + H+ [cytosol] + gly-asn-L [cytosol] | several | 3.A.1.5.- | (1739473_._3_._peg_._1035 or 1739473_._3_._peg_._1895 or 1739473_._3_._peg_._2226) or (1739473_._3_._peg_._1033 or 1739473_._3_._peg_._1892 or 1739473_._3_._peg_._2228) or (1739473_._3_._peg_._1034 or 1739473_._3_._peg_._1894 or 1739473_._3_._peg_._2225) or (1739473_._3_._peg_._1031 or 1739473_._3_._peg_._2229 or 1739473_._3_._peg_._2567 or 1739473_._3_._peg_._2909 or 1739473_._3_._peg_._2941 or 1739473_._3_._peg_._734) | -
rxn05206_c: Potassium uptake | K+ [extracellular] ⇌ K+ [cytosol] | several | 1.A.1.-.- | 1739473_._3_._peg_._864 | -
rxn05543_c: oligopeptide-transporting ATPase | H2O [cytosol] + ATP [cytosol] + Ala-His [extracellular] → ADP [cytosol] + Phosphate [cytosol] + H+ [cytosol] + Ala-His [cytosol] | several | 3.6.3.23, 3.A.1.5.- | (1739473_._3_._peg_._1035 or 1739473_._3_._peg_._1895 or 1739473_._3_._peg_._2226) or (1739473_._3_._peg_._1033 or 1739473_._3_._peg_._1892 or 1739473_._3_._peg_._2228) or (1739473_._3_._peg_._1034 or 1739473_._3_._peg_._1894 or 1739473_._3_._peg_._2225) or (1739473_._3_._peg_._1031 or 1739473_._3_._peg_._2229 or 1739473_._3_._peg_._2567 or 1739473_._3_._peg_._2909 or 1739473_._3_._peg_._2941 or 1739473_._3_._peg_._734) | -
rxn05177_c: thiamine transport via ABC system | H2O [cytosol] + ATP [cytosol] + Thiamin [extracellular] → ADP [cytosol] + Phosphate [cytosol] + H+ [cytosol] + Thiamin [cytosol] | several | 7.6.2.p | 1739473_._3_._peg_._723 and 1739473_._3_._peg_._724 | -
rxn05593_c: Myo-inositol transporter 1 | H+ [extracellular] + L-Inositol [extracellular] ⇌ H+ [cytosol] + L-Inositol [cytosol] | several | - | 1739473_._3_._peg_._2128 or 1739473_._3_._peg_._435 | -
rxn05467_c: CO2 transporter via diffusion | CO2 [extracellular] ⇌ CO2 [cytosol] | several | - | - | -
rxn12664_c: Menaquinone transport | Menaquinone 7 [extracellular] → Menaquinone 7 [cytosol] | several | - | - | -
rxn05663_c: L-tryptophan transport in via proton symport | L-Tryptophan [extracellular] + H+ [extracellular] → L-Tryptophan [cytosol] + H+ [cytosol] | several | 2.A.3.1.- | - | -
rxn05514_c: calcium transport in/out via proton antiporter | Ca2+ [extracellular] + H+ [cytosol] → Ca2+ [cytosol] + H+ [extracellular] | several | 2.A.19.-.- | - | -
rxn05244_c: Branched chain amino acid:H+ symporter (Isoleucine) | H+ [extracellular] + L-Isoleucine [extracellular] → H+ [cytosol] + L-Isoleucine [cytosol] | several | - | - | -
rxn05148_c: Heme transport via ABC system | H2O [cytosol] + ATP [cytosol] + Heme [extracellular] → ADP [cytosol] + Phosphate [cytosol] + Heme [cytosol] + H+ [cytosol] | several | - | - | -
rxn05651_c: sulfate transport in via proton symport | Sulfate [extracellular] + H+ [extracellular] → Sulfate [cytosol] + H+ [cytosol] | several | 2.A.53.-.- | - | -
rxn05669_c: L-valine transport in via proton symport | H+ [extracellular] + L-Valine [extracellular] → H+ [cytosol] + L-Valine [cytosol] | several | - | - | -
rxn10181_c: NMN permease | Nicotinamide ribonucleotide [extracellular] → Nicotinamide ribonucleotide [cytosol] | several | - | - | -
rxn10161_c: Octadecanoate transport via proton symport | H+ [extracellular] + ocdca [extracellular] → H+ [cytosol] + ocdca [cytosol] | several | - | - | -
rxn05303_c: ARGt2 | L-Arginine [extracellular] + H+ [extracellular] → L-Arginine [cytosol] + H+ [cytosol] | several | - | - | -
rxn10180_c: Pantothenate sodium symporter | PAN [extracellular] + Na+ [extracellular] → PAN [cytosol] + Na+ [cytosol] | several | - | - | -
rxn10473_c: chlorideion transport out via diffusion | Cl- [extracellular] → Cl- [cytosol] | several | - | - | -
rxn05255_c: folate transport via proton simport | H+ [extracellular] + Folate [extracellular] → H+ [cytosol] + Folate [cytosol] | several | - | - | -
rxn10124_c: NADH dehydrogenase (demethylmenaquinone-8 & 2.8 protons) | NAD [cytosol] + 2.8 H+ [extracellular] + 2-Demethylmenaquinol 8 [cytosol] → NADH [cytosol] + 3.8 H+ [cytosol] + 2-Demethylmenaquinone 8 [cytosol] | several | 1.6.5.3 | - | -
rxn05175_c: spermidine transport via ABC system | H2O [cytosol] + ATP [cytosol] + Spermidine [extracellular] → ADP [cytosol] + Phosphate [cytosol] + H+ [cytosol] + Spermidine [cytosol] | several | 3.6.3.31 | - | -
rxn10481_c: Copper transport via ABC system | H2O [cytosol] + ATP [cytosol] + Cu2+ [extracellular] → ADP [cytosol] + Phosphate [cytosol] + Cu2+ [cytosol] + H+ [cytosol] | several | - | 1739473_._3_._peg_._2845 or 1739473_._3_._peg_._450 | -
rxn05528_c: Copper-transporting ATPase | H2O [cytosol] + ATP [cytosol] + Cu2+ [cytosol] → ADP [cytosol] + Phosphate [cytosol] + Cu2+ [extracellular] + H+ [cytosol] | several | 3.6.3.-, 3.6.3.4, 3.A.3.-.- | 1739473_._3_._peg_._2845 or 1739473_._3_._peg_._450 | -
rxn10571_c: Mg2+-importing ATPase | H2O [cytosol] + ATP [cytosol] + Mg [extracellular] → ADP [cytosol] + Phosphate [cytosol] + H+ [cytosol] + Mg [cytosol] | several | 3.6.3.2, 7.2.2.m | - | -
rxn05616_c: magnesium transport in/out via permease (no H+) | Mg [cytosol] ⇌ Mg [extracellular] | several | 1.A.35.-.- | 1739473_._3_._peg_._1486 or 1739473_._3_._peg_._1744 or 1739473_._3_._peg_._2517 | -
rxn05160_c: monosaccharide-transporting ATPase | H2O [cytosol] + ATP [cytosol] + D-Ribose [extracellular] → ADP [cytosol] + Phosphate [cytosol] + H+ [cytosol] + D-Ribose [cytosol] | several | 3.6.3.17 | 1739473_._3_._peg_._710 and 1739473_._3_._peg_._711 and 1739473_._3_._peg_._712 | -
rxn05644_c: D-ribose transport out via ABC system | H2O [cytosol] + ATP [cytosol] + D-Ribose [cytosol] → ADP [cytosol] + Phosphate [cytosol] + H+ [cytosol] + D-Ribose [extracellular] | several | 3.A.1.2.- | 1739473_._3_._peg_._710 and 1739473_._3_._peg_._711 and 1739473_._3_._peg_._712 | -

Genes: 1739473_._3_._peg_._2722, 1739473_._3_._peg_._2723, 1739473_._3_._peg_._894, 1739473_._3_._peg_._1549, 1739473_._3_._peg_._2681, 1739473_._3_._peg_._2912, 1739473_._3_._peg_._400, 1739473_._3_._peg_._663, 1739473_._3_._peg_._2914, 1739473_._3_._peg_._2845, 1739473_._3_._peg_._450, 1739473_._3_._peg_._159, 1739473_._3_._peg_._1035, 1739473_._3_._peg_._1895, 1739473_._3_._peg_._2226, 1739473_._3_._peg_._1033, 1739473_._3_._peg_._1892, 1739473_._3_._peg_._2228, 1739473_._3_._peg_._1034, 1739473_._3_._peg_._1894, 1739473_._3_._peg_._2225, 1739473_._3_._peg_._1031, 1739473_._3_._peg_._2229, 1739473_._3_._peg_._2567, 1739473_._3_._peg_._2909, 1739473_._3_._peg_._2941, 1739473_._3_._peg_._734, 1739473_._3_._peg_._1601, 1739473_._3_._peg_._68, 1739473_._3_._peg_._904, 1739473_._3_._peg_._433, 1739473_._3_._peg_._758, 1739473_._3_._peg_._1585, 1739473_._3_._peg_._1702, 1739473_._3_._peg_._283, 1739473_._3_._peg_._281, 1739473_._3_._peg_._282, 1739473_._3_._peg_._2656, 1739473_._3_._peg_._2658, 1739473_._3_._peg_._2144, 1739473_._3_._peg_._1247, 1739473_._3_._peg_._1992, 1739473_._3_._peg_._1476, 1739473_._3_._peg_._1504, 1739473_._3_._peg_._1590, 1739473_._3_._peg_._1771, 1739473_._3_._peg_._3011, 1739473_._3_._peg_._1774, 1739473_._3_._peg_._1775, 1739473_._3_._peg_._1772, 1739473_._3_._peg_._1773, 1739473_._3_._peg_._895, 1739473_._3_._peg_._2781, 1739473_._3_._peg_._2146, 1739473_._3_._peg_._991, 1739473_._3_._peg_._992, 1739473_._3_._peg_._1470, 1739473_._3_._peg_._1545, 1739473_._3_._peg_._1647, 1739473_._3_._peg_._1648, 1739473_._3_._peg_._1307, 1739473_._3_._peg_._2360, 1739473_._3_._peg_._938, 1739473_._3_._peg_._939, 1739473_._3_._peg_._2361, 1739473_._3_._peg_._937, 1739473_._3_._peg_._2437, 1739473_._3_._peg_._770, 1739473_._3_._peg_._2440, 1739473_._3_._peg_._767, 1739473_._3_._peg_._54, 1739473_._3_._peg_._1677, 1739473_._3_._peg_._1827, 1739473_._3_._peg_._240, 1739473_._3_._peg_._242, 1739473_._3_._peg_._2600, 1739473_._3_._peg_._1557, 1739473_._3_._peg_._2602, 1739473_._3_._peg_._2601, 1739473_._3_._peg_._710, 1739473_._3_._peg_._711, 1739473_._3_._peg_._712, 1739473_._3_._peg_._1946, 1739473_._3_._peg_._2533, 1739473_._3_._peg_._1258, 1739473_._3_._peg_._1259, 1739473_._3_._peg_._2020, 1739473_._3_._peg_._485, 1739473_._3_._peg_._1486, 1739473_._3_._peg_._1744, 1739473_._3_._peg_._2517, 1739473_._3_._peg_._1273, 1739473_._3_._peg_._2010, 1739473_._3_._peg_._2011, 1739473_._3_._peg_._2012, 1739473_._3_._peg_._1147, 1739473_._3_._peg_._1391, 1739473_._3_._peg_._2627, 1739473_._3_._peg_._864, 1739473_._3_._peg_._723, 1739473_._3_._peg_._724, 1739473_._3_._peg_._1019, 1739473_._3_._peg_._2588, 1739473_._3_._peg_._2872, 1739473_._3_._peg_._1023, 1739473_._3_._peg_._2591, 1739473_._3_._peg_._2870, 1739473_._3_._peg_._2590, 1739473_._3_._peg_._2869, 1739473_._3_._peg_._3159, 1739473_._3_._peg_._2128, 1739473_._3_._peg_._435